Murein Biosynthesis in an organism or community that the file does not name
Subsystem of SRR9274592.asm1 (Gibbons-Lab/2021_microbiome_course_data), a genome-scale metabolic model of an organism or community that the file does not name. It holds 11 reactions and 8 genes.
The model file names no subsystems; reactions are grouped by the subsystem or pathway that their identifiers have in BiGG, VMH, KEGG or MetaCyc, so a group may be only a fragment of its pathway.

1. Murein D,D-carboxypeptidase (murein5p3p) (periplasm) (MDDCP5pp), EC 3.4.16.4
   H2O + Two linked disacharide pentapeptide and tripeptide murein units (uncrosslinked, middle of chain) -> D-Alanine + Two linked disacharide tetrapeptide and tripeptide murein units (uncrosslinked, middle of chain)  (periplasm)
   Genes: k141_55_28

2. Murein polymerizing transglycosylase (MPTG)
   2 Undecaprenyl-diphospho-N-acetylmuramoyl-(N-acetylglucosamine)-L-ala-D-glu-meso-2,6-diaminopimeloyl-D-ala-D-ala [cytosol] -> 2 H+ [cytosol] + Two linked disacharide pentapeptide murein units (uncrosslinked, middle of chain) [periplasm] + 2 Undecaprenyl diphosphate [cytosol]
   Genes: k141_148_146 or k141_39_138 or k141_47_209 or k141_88_63 or (k141_148_146 and k141_88_63) or (k141_39_138 and k141_88_63) or (k141_47_209 and k141_88_63)

3. Murein crosslinking transpeptidase 1A:(A2pm->D-ala) (periplasm) (MCTP1App)
   Two linked disacharide pentapeptide murein units (uncrosslinked, middle of chain) -> D-Alanine + Two disacharide linked murein units, pentapeptide crosslinked tetrapeptide (A2pm->D-ala) (middle of chain)  (periplasm)
   Genes: k141_147_9 or k141_148_146 or k141_47_209 or k141_88_68 or (k141_147_9 and k141_148_146) or (k141_147_9 and k141_47_209)

4. Murein D,D-carboxypeptidase (murein5px4p) (periplasm) (MDDCP1pp), EC 3.4.16.4
   H2O + Two disacharide linked murein units, pentapeptide crosslinked tetrapeptide (A2pm->D-ala) (middle of chain) -> D-Alanine + Two disacharide linked murein units, tetrapeptide corsslinked tetrapeptide (A2pm->D-ala) (middle of chain)  (periplasm)
   Genes: k141_55_28

5. Murein crosslinking transpeptidase 1B:(A2pm->A2pm) (periplasm) (MCTP1Bpp)
   Two linked disacharide pentapeptide murein units (uncrosslinked, middle of chain) -> D-Alanyl-D-alanine + Two disacharide linked murein units, pentapeptide corsslinked tripeptide (A2pm->A2pm) (middle of chain)  (periplasm)
   Genes: k141_147_9 or k141_148_146 or k141_47_209

6. Murein L,D-carboxypeptidase (murein5px3p) (periplasm) (MLDCP3App), EC 3.4.17.13
   H2O + Two disacharide linked murein units, pentapeptide corsslinked tripeptide (A2pm->A2pm) (middle of chain) -> D-Alanyl-D-alanine + Two disacharide linked murein units, tripeptide crosslinked tripeptide (A2pm->A2pm) (middle of chain)  (periplasm)

7. Murein D,D-carboxypeptidase (murein5p5p) (periplasm) (MDDCP3pp), EC 3.4.16.4
   H2O + Two linked disacharide pentapeptide murein units (uncrosslinked, middle of chain) -> D-Alanine + Two linked disacharide pentapeptide and tetrapeptide murein units (uncrosslinked, middle of chain)  (periplasm)
   Genes: k141_55_28

8. Murein D,D-carboxypeptidase (murein5p4p) (periplasm) (MDDCP4pp), EC 3.4.16.4
   H2O + Two linked disacharide pentapeptide and tetrapeptide murein units (uncrosslinked, middle of chain) -> D-Alanine + Two linked disacharide tetrapeptide murein units (uncrosslinked, middle of chain)  (periplasm)
   Genes: k141_55_28

9. Murein polymerizing transglycosylase 2 (three linked units) (MPTG2)
   Two linked disacharide pentapeptide murein units (uncrosslinked, middle of chain) [periplasm] + Undecaprenyl-diphospho-N-acetylmuramoyl-(N-acetylglucosamine)-L-ala-D-glu-meso-2,6-diaminopimeloyl-D-ala-D-ala [cytosol] -> H+ [cytosol] + Three linked disacharide pentapeptide murein units (uncrosslinked, middle of chain) [periplasm] + Undecaprenyl diphosphate [cytosol]
   Genes: k141_148_146 or k141_39_138 or k141_47_209 or k141_61_105 or k141_88_63 or (k141_148_146 and k141_88_63) or (k141_39_138 and k141_88_63) or (k141_47_209 and k141_88_63)

10. Murein crosslinking transpeptidase 1A:(A2pm->D-ala) (periplasm) (MCTP2App)
   Three linked disacharide pentapeptide murein units (uncrosslinked, middle of chain) -> 2 D-Alanine + Three disacharide linked murein units (pentapeptide crosslinked tetrapeptide (A2pm->D-ala) tetrapeptide corsslinked tetrapeptide (A2pm->D-ala)) (middle of chain)  (periplasm)
   Genes: k141_147_9 or k141_148_146 or k141_47_209 or k141_88_68 or (k141_147_9 and k141_148_146) or (k141_147_9 and k141_47_209)

11. Murein D,D-carboxypeptidase (murein5px4px4p) (periplasm) (MDDCP2pp), EC 3.4.16.4
   H2O + Three disacharide linked murein units (pentapeptide crosslinked tetrapeptide (A2pm->D-ala) tetrapeptide corsslinked tetrapeptide (A2pm->D-ala)) (middle of chain) -> D-Alanine + Three disacharide linked murein units (tetrapeptide crosslinked tetrapeptide (A2pm->D-ala) & tetrapeptide corsslinked tetrapeptide (A2pm->D-ala)) (middle of chain)  (periplasm)
   Genes: k141_55_28